Transport, Outer Membrane in an organism or community that the file does not name
Subsystem of lane122s000529_megahit (franciscozorrilla/soil_auxo), a genome-scale metabolic model of an organism or community that the file does not name. It holds 22 reactions and 1 gene.
The model file names no subsystems; reactions are grouped by the subsystem or pathway that their identifiers have in BiGG, VMH, KEGG or MetaCyc, so a group may be only a fragment of its pathway.

1. 1,4-alpha-D-glucan transport via diffusion (extracellular to periplasm) irreversible (14GLUCANtexi), EC 2.4.1.161
   1,4-alpha-D-glucan [extracellular space] -> 1,4-alpha-D-glucan [periplasm]
   MetaNetX MNXR94694

2. 2 5 diketo D gluconate transport via diffusion  extracellular to periplasm (25DKGLCNtex)
   2,5-diketo-D-gluconate [extracellular space] <-> 2,5-diketo-D-gluconate [periplasm]

3. Ketogluconate transport via diffusion  extracellular to periplasm (2DHGLCNtex)
   2-Dehydro-D-gluconate [extracellular space] <-> 2-Dehydro-D-gluconate [periplasm]
   MetaNetX MNXR94791

4. 3-methylbutanoic acid transport via diffusion (extracellular to periplasm) (3MBtex)
   3-Methylbutanoic acid [extracellular space] <-> 3-Methylbutanoic acid [periplasm]
   Genes: k141_114_flag_1_multi_11_0000_len_30938_8
   MetaNetX MNXR94918

5. 4-hydroxybenzaldehyde transport via diffusion (extracellular to periplasm) (4HBALDtex)
   4-Hydroxybenzaldehyde [extracellular space] <-> 4-Hydroxybenzaldehyde [periplasm]
   Genes: k141_114_flag_1_multi_11_0000_len_30938_8
   MetaNetX MNXR95006

6. 4-Hydroxybenzoate transport (extracellular) (4HBZtex)
   4-Hydroxybenzoate [extracellular space] <-> 4-Hydroxybenzoate [periplasm]
   Genes: k141_114_flag_1_multi_11_0000_len_30938_8
   MetaNetX MNXR95013

7. Arsenate transporter (extracellular to periplasm) (ASO4tex)
   Arsenate [extracellular space] <-> Arsenate [periplasm]
   Genes: k141_114_flag_1_multi_11_0000_len_30938_8
   MetaNetX MNXR96076

8. Benzoate transport via diffusion (extracellular to periplasm) (BZtex)
   Benzoate [extracellular space] <-> Benzoate [periplasm]
   Genes: k141_114_flag_1_multi_11_0000_len_30938_8
   Rhea 32811, 32812; MetaNetX MNXR96370

9. Cinnamic acid transport  diffusion  extra organism (CINNMtex)
   Trans-Cinnamate [extracellular space] <-> Trans-Cinnamate [periplasm]

10. Cromate transport via diffusion (extracellular to periplasm) (CRO4tex)
   Chromate [extracellular space] <-> Chromate [periplasm]
   Genes: k141_114_flag_1_multi_11_0000_len_30938_8
   Rhea 32819, 32820; MetaNetX MNXR96914

11. Fe-enterobactin transport via ton system (extracellular) (FEENTERtonex)
   Fe-enterobactin [extracellular space] + H+ [periplasm] -> Fe-enterobactin [periplasm] + H+ [cytosol]
   MetaNetX MNXR99549

12. Guanine transport via diffusion (extracellular to periplasm) (GUAtex)
   Guanine [extracellular space] <-> Guanine [periplasm]
   Genes: k141_114_flag_1_multi_11_0000_len_30938_8
   MetaNetX MNXR100465

13. Indole 3 acetate transport  exterior (IND3ACtex)
   Indole 3 acetate [periplasm] <-> Indole 3 acetate [extracellular space]

14. L-cysteate transport via ABC system  (extracellular to periplasm) (LCYSTtex)
   L-Cysteate [extracellular space] <-> L-Cysteate [periplasm]
   Genes: k141_114_flag_1_multi_11_0000_len_30938_8
   MetaNetX MNXR101035

15. Maltohexaose transport via diffusion (extracellular to periplasm) irreversible (MALTHXtexi)
   Maltohexaose [extracellular space] -> Maltohexaose [periplasm]
   MetaNetX MNXR101354

16. MaltoseMaltotriose transport via diffusion (extracellular to periplasm) irreversible (MALTtexi)
   Maltose [extracellular space] -> Maltose [periplasm]
   Rhea 33171, 33172; MetaNetX MNXR101364

17. Oxalate:Formate antiporter (extracellular to periplasm) (OXFOtex)
   Oxalate [extracellular space] <-> Oxalate [periplasm]
   Genes: k141_114_flag_1_multi_11_0000_len_30938_8
   MetaNetX MNXR102238

18. Propanol transport via diffusion (extracellular to periplasm) (PPOHtex)
   1-Propanol [extracellular space] <-> 1-Propanol [periplasm]
   Genes: k141_114_flag_1_multi_11_0000_len_30938_8
   MetaNetX MNXR103125

19. Pentanoate transport via diffusion (extracellular to periplasm) (PTAtex)
   Pentanoate [extracellular space] <-> Pentanoate [periplasm]
   Genes: k141_114_flag_1_multi_11_0000_len_30938_8
   MetaNetX MNXR103320

20. Salmochelin S4 Fe III transport via ton system extracellular (SALCHS4FEtonex)
   H+ [periplasm] + Salmochelin-S4-Fe-III [extracellular space] -> H+ [cytosol] + Salmochelin-S4-Fe-III [periplasm]
   MetaNetX MNXR104258

21. Toluene  outer membrane porin transport (TOLtex)
   Toluene [extracellular space] <-> Toluene [periplasm]
   Genes: k141_114_flag_1_multi_11_0000_len_30938_8
   MetaNetX MNXR104917

22. Uridine transport via diffusion (extracellular to periplasm) (URItex)
   Uridine [extracellular space] <-> Uridine [periplasm]
   MetaNetX MNXR105165